Transport, Inner Membrane in an organism or community that the file does not name (part 1 of 2)
Subsystem of SRR9222086.asm1 (Gibbons-Lab/2021_microbiome_course_data), a genome-scale metabolic model of an organism or community that the file does not name. It holds 227 reactions and 88 genes.
The model file names no subsystems; reactions are grouped by the subsystem or pathway that their identifiers have in BiGG, VMH, KEGG or MetaCyc, so a group may be only a fragment of its pathway.

reaction | equation | compartment | EC | gene rule | PMID
12DGR120tipp: 1,2 diacylglycerol transport via flipping (periplasm to cytoplasm, n-C12:0) | 1,2-Diacyl-sn-glycerol (didodecanoyl, n-C12:0) [periplasm] => 1,2-Diacyl-sn-glycerol (didodecanoyl, n-C12:0) [cytosol] | several | - | - | -
12DGR140tipp: 1,2 diacylglycerol transport via flipping (periplasm to cytoplasm, n-C14:0) | 1,2-Diacyl-sn-glycerol (ditetradecanoyl, n-C14:0) [periplasm] => 1,2-Diacyl-sn-glycerol (ditetradecanoyl, n-C14:0) [cytosol] | several | - | - | -
12DGR141tipp: 1,2 diacylglycerol transport via flipping (periplasm to cytoplasm, n-C14:1) | 1,2-Diacyl-sn-glycerol (ditetradec-7-enoyl, n-C14:1) [periplasm] => 1,2-Diacyl-sn-glycerol (ditetradec-7-enoyl, n-C14:1) [cytosol] | several | - | - | -
12DGR160tipp: 1,2 diacylglycerol transport via flipping (periplasm to cytoplasm, n-C16:0) | 1,2-Diacyl-sn-glycerol (dihexadecanoyl, n-C16:0) [periplasm] => 1,2-Diacyl-sn-glycerol (dihexadecanoyl, n-C16:0) [cytosol] | several | - | - | -
12DGR161tipp: 1,2 diacylglycerol transport via flipping (periplasm to cytoplasm, n-C16:1) | 1,2-Diacyl-sn-glycerol (dihexadec-9-enoyl, n-C16:1) [periplasm] => 1,2-Diacyl-sn-glycerol (dihexadec-9-enoyl, n-C16:1) [cytosol] | several | - | - | -
12DGR180tipp: 1,2 diacylglycerol transport via flipping (periplasm to cytoplasm, n-C18:0) | 1,2-Diacyl-sn-glycerol (dioctadecanoyl, n-C18:0) [periplasm] => 1,2-Diacyl-sn-glycerol (dioctadecanoyl, n-C18:0) [cytosol] | several | - | - | -
12DGR181tipp: 1,2 diacylglycerol transport via flipping (periplasm to cytoplasm, n-C18:1) | 1,2-Diacyl-sn-glycerol (dioctadec-11-enoyl, n-C18:1) [periplasm] => 1,2-Diacyl-sn-glycerol (dioctadec-11-enoyl, n-C18:1) [cytosol] | several | - | - | -
25DKGLCNt2rpp: 2 5 diketo D gluconate transport via proton symport  reversible  periplasm | 2,5-diketo-D-gluconate [periplasm] + H+ [periplasm] => 2,5-diketo-D-gluconate [cytosol] + H+ [cytosol] | several | - | - | -
2AGPE120tipp: 2-Acyl-sn-glycero-3-phosphoethanolamine (n-C12:0) transporter via facilitated diffusion (periplasm) | 2-Acyl-sn-glycero-3-phosphoethanolamine (n-C12:0) [periplasm] => 2-Acyl-sn-glycero-3-phosphoethanolamine (n-C12:0) [cytosol] | several | - | k141_127_2 | -
2AGPE140tipp: 2-Acyl-sn-glycero-3-phosphoethanolamine (n-C14:0) transporter via facilitated diffusion (periplasm) | 2-Acyl-sn-glycero-3-phosphoethanolamine (n-C14:0) [periplasm] => 2-Acyl-sn-glycero-3-phosphoethanolamine (n-C14:0) [cytosol] | several | - | k141_127_2 | -
2AGPE141tipp: 2-Acyl-sn-glycero-3-phosphoethanolamine (n-C14:1) transporter via facilitated diffusion (periplasm) | 2-Acyl-sn-glycero-3-phosphoethanolamine (n-C14:1) [periplasm] => 2-Acyl-sn-glycero-3-phosphoethanolamine (n-C14:1) [cytosol] | several | - | k141_127_2 | -
2AGPE160tipp: 2-Acyl-sn-glycero-3-phosphoethanolamine (n-C16:0) transporter via facilitated diffusion (periplasm) | 2-Acyl-sn-glycero-3-phosphoethanolamine (n-C16:0) [periplasm] => 2-Acyl-sn-glycero-3-phosphoethanolamine (n-C16:0) [cytosol] | several | - | k141_127_2 | -
2AGPE161tipp: 2-Acyl-sn-glycero-3-phosphoethanolamine (n-C16:1) transporter via facilitated diffusion (periplasm) | 2-Acyl-sn-glycero-3-phosphoethanolamine (n-C16:1) [periplasm] => 2-Acyl-sn-glycero-3-phosphoethanolamine (n-C16:1) [cytosol] | several | - | k141_127_2 | -
2AGPE180tipp: 2-Acyl-sn-glycero-3-phosphoethanolamine (n-C18:0) transporter via facilitated diffusion (periplasm) | 2-Acyl-sn-glycero-3-phosphoethanolamine (n-C18:0) [periplasm] => 2-Acyl-sn-glycero-3-phosphoethanolamine (n-C18:0) [cytosol] | several | - | k141_127_2 | -
2AGPE181tipp: 2-Acyl-sn-glycero-3-phosphoethanolamine (n-C18:1) transporter via facilitated diffusion (periplasm) | 2-Acyl-sn-glycero-3-phosphoethanolamine (n-C18:1) [periplasm] => 2-Acyl-sn-glycero-3-phosphoethanolamine (n-C18:1) [cytosol] | several | - | k141_127_2 | -
2AGPG120tipp: 2-Acyl-sn-glycero-3-phosphoglycerol (n-C12:0) transporter via facilitated diffusion (periplasm) | 2-Acyl-sn-glycero-3-phosphoglycerol (n-C12:0) [periplasm] => 2-Acyl-sn-glycero-3-phosphoglycerol (n-C12:0) [cytosol] | several | - | k141_127_2 | -
2AGPG140tipp: 2-Acyl-sn-glycero-3-phosphoglycerol (n-C14:0) transporter via facilitated diffusion (periplasm) | 2-Acyl-sn-glycero-3-phosphoglycerol (n-C14:0) [periplasm] => 2-Acyl-sn-glycero-3-phosphoglycerol (n-C14:0) [cytosol] | several | - | k141_127_2 | -
2AGPG141tipp: 2-Acyl-sn-glycero-3-phosphoglycerol (n-C14:1) transporter via facilitated diffusion (periplasm) | 2-Acyl-sn-glycero-3-phosphoglycerol (n-C14:1) [periplasm] => 2-Acyl-sn-glycero-3-phosphoglycerol (n-C14:1) [cytosol] | several | - | k141_127_2 | -
2AGPG160tipp: 2-Acyl-sn-glycero-3-phosphoglycerol (n-C16:0) transporter via facilitated diffusion (periplasm) | 2-Acyl-sn-glycero-3-phosphoglycerol (n-C16:0) [periplasm] => 2-Acyl-sn-glycero-3-phosphoglycerol (n-C16:0) [cytosol] | several | - | k141_127_2 | -
2AGPG161tipp: 2-Acyl-sn-glycero-3-phosphoglycerol (n-C16:1) transporter via facilitated diffusion (periplasm) | 2-Acyl-sn-glycero-3-phosphoglycerol (n-C16:1) [periplasm] => 2-Acyl-sn-glycero-3-phosphoglycerol (n-C16:1) [cytosol] | several | - | k141_127_2 | -
2AGPG180tipp: 2-Acyl-sn-glycero-3-phosphoglycerol (n-C18:0) transporter via facilitated diffusion (periplasm) | 2-Acyl-sn-glycero-3-phosphoglycerol (n-C18:0) [periplasm] => 2-Acyl-sn-glycero-3-phosphoglycerol (n-C18:0) [cytosol] | several | - | k141_127_2 | -
2AGPG181tipp: 2-Acyl-sn-glycero-3-phosphoglycerol (n-C18:1) transporter via facilitated diffusion (periplasm) | 2-Acyl-sn-glycero-3-phosphoglycerol (n-C18:1) [periplasm] => 2-Acyl-sn-glycero-3-phosphoglycerol (n-C18:1) [cytosol] | several | - | k141_127_2 | -
ACALDtpp: Acetaldehyde reversible transport (periplasm) | Acetaldehyde [periplasm] <=> Acetaldehyde [cytosol] | several | - | none (spontaneous) | -
ACGAptspp: N-Acetyl-D-glucosamine transport via PEP:Pyr PTS  (periplasm) | N-Acetyl-D-glucosamine [periplasm] + Phosphoenolpyruvate [cytosol] => N-Acetyl-D-glucosamine 6-phosphate [cytosol] + Pyruvate [cytosol] | several | - | k141_235_62 and k141_235_63 | -
ACONCt4pp: Citrate transport via sodium symport  periplasm | Cis-Aconitate [periplasm] + Sodium [periplasm] => Cis-Aconitate [cytosol] + Sodium [cytosol] | several | - | k141_226_12 and k141_37_8 | -
ACONCtupp: Cisaconitate transport periplasm | Cis-Aconitate [periplasm] => Cis-Aconitate [cytosol] | several | - | k141_226_12 and k141_37_8 | -
ACt5pp: Acetate transport in via proton symport | Acetate [periplasm] + 2 H+ [periplasm] => Acetate [cytosol] + 2 H+ [cytosol] | several | - | k141_89_3 | -
ADEt2rpp: Adenine transport via proton symport (reversible) (periplasm) | Adenine [periplasm] + H+ [periplasm] => Adenine [cytosol] + H+ [cytosol] | several | - | k141_189_29 | -
ADNt2pp: Adenosine transport in via proton symport (periplasm) | Adenosine [periplasm] + H+ [periplasm] => Adenosine [cytosol] + H+ [cytosol] | several | - | - | -
ALAALAabcpp: D-alanyl-D-alanine (DalaDala) transport via ABC system (periplasm) | D-Alanyl-D-alanine [periplasm] + ATP [cytosol] + H2O [cytosol] => ADP [cytosol] + D-Alanyl-D-alanine [cytosol] + H+ [cytosol] + Phosphate [cytosol] | several | - | (k141_123_2 and k141_123_5) or (k141_123_5 and k141_123_6) or (k141_123_2 and k141_123_5 and k141_123_6) or (k141_123_2 and k141_123_4 and k141_123_5 and k141_123_6) | -
APCtpp: Ampicilin transport  periplasm | Ampicillin [periplasm] => Ampicillin [cytosol] | several | - | - | -
ARGAGMt7pp: Arginine/agmatine antiport (periplasm) | Agmatine [cytosol] + L-Arginine [periplasm] <=> Agmatine [periplasm] + L-Arginine [cytosol] | several | - | k141_229_37 | -
ARGabcpp: L-arginine transport via ABC system (periplasm) | L-Arginine [periplasm] + ATP [cytosol] + H2O [cytosol] => ADP [cytosol] + L-Arginine [cytosol] + H+ [cytosol] + Phosphate [cytosol] | several | 3.6.3.21 | k141_4_34 or k141_4_35 or k141_4_36 or (k141_198_132 and k141_47_84) or (k141_4_34 and k141_4_36) or (k141_4_23 and k141_4_34 and k141_4_36) or (k141_235_79 and k141_235_80 and k141_235_81 and k141_40_143) or (k141_34_2 and k141_47_85 and k141_4_34 and k141_4_36) | -
ASPabcpp: L-aspartate transport via ABC system (periplasm) | L-Aspartate [periplasm] + ATP [cytosol] + H2O [cytosol] => ADP [cytosol] + L-Aspartate [cytosol] + H+ [cytosol] + Phosphate [cytosol] | several | 3.6.3.21 | (k141_198_131 and k141_40_143) or (k141_198_131 and k141_235_81 and k141_40_143) or (k141_235_80 and k141_40_143 and k141_47_84) or (k141_235_79 and k141_235_80 and k141_235_81 and k141_40_143) | -
ASPtpp: L-aspartate uptake via facillitated diffusion | L-Aspartate [periplasm] <=> L-Aspartate [cytosol] | several | - | k141_40_80 | -
SUCASPtpp: Succinate:aspartate antiporter (periplasm) | L-Aspartate [periplasm] + Succinate [cytosol] <=> L-Aspartate [cytosol] + Succinate [periplasm] | several | - | k141_150_1 or k141_157_6 or k141_198_59 | -
SUCCt1pp: Succinate transport via diffusion in (periplasm) | Succinate [periplasm] <=> Succinate [cytosol] | several | - | k141_40_80 | -
CITt7pp: Citrate transport via succinate antiport (periplasm) | Citrate [periplasm] + Succinate [cytosol] => Citrate [cytosol] + Succinate [periplasm] | several | - | k141_47_95 | -
CITt3pp: Citrate transport out via proton antiport (periplasm) | Citrate [cytosol] + H+ [periplasm] => Citrate [periplasm] + H+ [cytosol] | several | - | - | -
CITt4pp_1: Citrate transport via sodium symport  periplasm | Citrate [periplasm] + Sodium [periplasm] => Citrate [cytosol] + Sodium [cytosol] | several | - | k141_226_12 and k141_37_8 | -
CITtupp: Citrate transport periplasm | Citrate [periplasm] => Citrate [cytosol] | several | - | k141_226_12 and k141_37_8 | -
SUCCt2_2pp: Succinate transport via proton symport (2 H) (periplasm) | 2 H+ [periplasm] + Succinate [periplasm] => 2 H+ [cytosol] + Succinate [cytosol] | several | - | k141_89_3 | -
SUCFUMtpp: Succinate:fumarate antiporter (periplasm) | Fumarate [periplasm] + Succinate [cytosol] <=> Fumarate [cytosol] + Succinate [periplasm] | several | - | k141_141_26 or k141_150_1 or k141_157_6 or k141_198_59 | -
FUMt1pp: Fumarate transport via diffusion in (periplasm) | Fumarate [periplasm] <=> Fumarate [cytosol] | several | - | k141_40_80 | -
SUCCt2_3pp: Succintate transport via proton symport (3 H) (periplasm) | 3 H+ [periplasm] + Succinate [periplasm] => 3 H+ [cytosol] + Succinate [cytosol] | several | - | k141_141_26 or k141_150_1 or k141_198_59 | -
SUCMALtpp: Succinate:malate antiporter (periplasm) | L-Malate [periplasm] + Succinate [cytosol] <=> L-Malate [cytosol] + Succinate [periplasm] | several | - | k141_150_1 or k141_157_6 or k141_198_59 | -
SUCTARTtpp: Succinate:D-tartrate antiporter (periplasm) | Succinate [cytosol] + D-tartrate [periplasm] <=> Succinate [periplasm] + D-tartrate [cytosol] | several | - | k141_198_59 | -
TARTRt7pp: Tartrate/succinate antiporter (periplasm) | Succinate [cytosol] + L-tartrate [periplasm] <=> Succinate [periplasm] + L-tartrate [cytosol] | several | - | k141_19_2 | -
TARTRDtpp: D Tartrate facilitated transport periplasm | D-tartrate [periplasm] <=> D-tartrate [cytosol] | several | - | k141_78_11 | -
ASPt2_2pp: Aspartate transport via proton symport (2 H) (periplasm) | L-Aspartate [periplasm] + 2 H+ [periplasm] => L-Aspartate [cytosol] + 2 H+ [cytosol] | several | - | k141_89_3 | -
ASPt2_3pp: L-asparate transport via proton symport (3 H) (periplasm) | L-Aspartate [periplasm] + 3 H+ [periplasm] => L-Aspartate [cytosol] + 3 H+ [cytosol] | several | - | k141_141_26 or k141_150_1 or k141_198_59 | -
ASPt2pp: L-aspartate transport in via proton symport (periplasm) | L-Aspartate [periplasm] + H+ [periplasm] => L-Aspartate [cytosol] + H+ [cytosol] | several | - | k141_4_73 or k141_89_3 | -
BCT1_syn: Bicarbonate transport via ABC system (periplasm) | ATP [cytosol] + H2O [cytosol] + Bicarbonate [periplasm] => ADP [cytosol] + H+ [cytosol] + Bicarbonate [cytosol] + Phosphate [cytosol] | several | - | k141_33_12 | -
BZt2_pp: Benzoate transport in via proton symport  2H | Benzoate [periplasm] + 2 H+ [periplasm] => Benzoate [cytosol] + 2 H+ [cytosol] | several | - | k141_89_3 | -
CA2abcpp: Calcium transport via ABC system (periplasm) | ATP [cytosol] + Calcium [periplasm] + H2O [cytosol] => ADP [cytosol] + Calcium [cytosol] + H+ [cytosol] + Phosphate [cytosol] | several | 3.6.3.8 | - | -
CGLYabcpp: L-Cysteinylglycine (Cys-Gly) transport via ABC system (periplasm) | ATP [cytosol] + Cys Gly [periplasm] + H2O [cytosol] => ADP [cytosol] + Cys Gly [cytosol] + H+ [cytosol] + Phosphate [cytosol] | several | - | k141_123_2 and k141_123_4 and k141_123_5 and k141_123_6 | -
CHLabcpp: Choline transport via ABC system (periplasm) | ATP [cytosol] + Choline [periplasm] + H2O [cytosol] => ADP [cytosol] + Choline [cytosol] + H+ [cytosol] + Phosphate [cytosol] | several | - | k141_121_10 | -
CHTBSptspp: Chitobiose transport via PEP:Pyr PTS (periplasm) | N,N'-diacetylchitobiose [periplasm] + Phosphoenolpyruvate [cytosol] => Diacetylchitobiose-6-phosphate [cytosol] + Pyruvate [cytosol] | several | - | k141_235_62 or (k141_235_62 and k141_235_63) | -
CMt2ppi: Chloramphenicol transport via diffusion  periplasm to cytosol | Chloramphenicol [periplasm] => Chloramphenicol [cytosol] | several | - | - | -
CO2tpp: CO2 transporter via diffusion (periplasm) | CO2 [periplasm] <=> CO2 [cytosol] | several | - | none (spontaneous) | -
CRNabcpp: L-carnitine transport via ABC system (periplasm) | ATP [cytosol] + L-Carnitine [periplasm] + H2O [cytosol] => ADP [cytosol] + L-Carnitine [cytosol] + H+ [cytosol] + Phosphate [cytosol] | several | - | k141_121_10 or k141_33_12 or k141_55_23 or k141_55_65 | -
CUabcpp: Copper transport via ABC system (periplasm) | ATP [cytosol] + Copper [periplasm] + H2O [cytosol] => ADP [cytosol] + Copper [cytosol] + H+ [cytosol] + Phosphate [cytosol] | several | 3.6.3.4 | k141_15_8 or k141_235_7 | -
Cotpp: Co transport via diffusion (periplasm to cytosol) | Carbon monoxide [periplasm] <=> Carbon monoxide [cytosol] | several | - | none (spontaneous) | -
DALAabcpp: D-alanine transport via ABC peptide transporter | D-Alanine [periplasm] + ATP [cytosol] + H2O [cytosol] => ADP [cytosol] + D-Alanine [cytosol] + H+ [cytosol] + Phosphate [cytosol] | several | - | - | -
DARBt3ipp: D-arabinose transport via proton antiport (periplasm) | D Arabinose [cytosol] + H+ [periplasm] => D Arabinose [periplasm] + H+ [cytosol] | several | - | k141_40_135 | -
DXYLUDtpp: 1-deoxy-d-xyluose transport | 1-deoxy-D-xylulose [periplasm] + H+ [periplasm] => 1-deoxy-D-xylulose [cytosol] + H+ [cytosol] | several | - | - | -
ETOHtrpp: Ethanol reversible transport via diffusion (periplasm) | Ethanol [periplasm] <=> Ethanol [cytosol] | several | - | none (spontaneous) | -
FACOAL50t2pp: Fatty-acid--CoA ligase (pentanoate / valerate transport via vectoral Co-A coupling) | ATP [cytosol] + Coenzyme A [cytosol] + H+ [periplasm] + Pentanoate [periplasm] => AMP [cytosol] + H+ [cytosol] + Diphosphate [cytosol] + Pentanoyl-CoA [cytosol] | several | - | k141_55_1 | -
FALDtpp: Formaldehyde transport via diffusion (periplasm) | Formaldehyde [periplasm] <=> Formaldehyde [cytosol] | several | - | none (spontaneous) | -
FE3Gabcpp: Iron (III) transport via ABC system (GTP) (periplasm) | Iron (Fe3+) [periplasm] + GTP [cytosol] + H2O [cytosol] => Iron (Fe3+) [cytosol] + GDP [cytosol] + H+ [cytosol] + Phosphate [cytosol] | several | - | k141_168_34 | -
FEENTER2tpp: Enterochelin transport2 via ABC system periplasm | ATP [cytosol] + Enterochelin [cytosol] + H2O [cytosol] => ADP [cytosol] + Enterochelin [periplasm] + H+ [cytosol] + Phosphate [cytosol] | several | - | k141_216_4 | -
FRUpts2pp: Fructose transport via PEP:Pyr PTS (f6p generating) (periplasm) | D-Fructose [periplasm] + Phosphoenolpyruvate [cytosol] => D-Fructose 6-phosphate [cytosol] + Pyruvate [cytosol] | several | - | k141_235_62 and k141_235_63 | -
FRUptspp: D-fructose transport via PEP:Pyr PTS (periplasm) | D-Fructose [periplasm] + Phosphoenolpyruvate [cytosol] => D-Fructose 1-phosphate [cytosol] + Pyruvate [cytosol] | several | - | k141_235_62 or (k141_235_62 and k141_235_63) | -
FUMt2_2pp: Fumarate transport via proton symport (2 H) (periplasm) | Fumarate [periplasm] + 2 H+ [periplasm] => Fumarate [cytosol] + 2 H+ [cytosol] | several | - | k141_89_3 | -
FUMt2_3pp: Fumarate transport via proton symport (3 H) (periplasm) | Fumarate [periplasm] + 3 H+ [periplasm] => Fumarate [cytosol] + 3 H+ [cytosol] | several | - | k141_141_26 or k141_150_1 or k141_157_6 or k141_198_59 | -
G3PEabcpp: Sn-glycerol-3-phosphoethanolamine transport via ABC system (periplasm) | ATP [cytosol] + Sn-Glycero-3-phosphoethanolamine [periplasm] + H2O [cytosol] => ADP [cytosol] + Sn-Glycero-3-phosphoethanolamine [cytosol] + H+ [cytosol] + Phosphate [cytosol] | several | - | k141_235_37 or k141_61_37 | -
G3PGabcpp: Sn-glycerol-3-phosphoglycerol transport via ABC system (periplasm) | ATP [cytosol] + Glycerophosphoglycerol [periplasm] + H2O [cytosol] => ADP [cytosol] + Glycerophosphoglycerol [cytosol] + H+ [cytosol] + Phosphate [cytosol] | several | - | k141_235_37 or k141_61_37 | -
GALabcpp: D-galactose transport via ABC system (periplasm) | ATP [cytosol] + D-Galactose [periplasm] + H2O [cytosol] => ADP [cytosol] + D-Galactose [cytosol] + H+ [cytosol] + Phosphate [cytosol] | several | 3.6.3.17 | k141_72_31 or k141_78_10 | -
GLCURt2rpp: D-glucuronate transport via proton symport, reversible (periplasm) | D-Glucuronate [periplasm] + H+ [periplasm] => D-Glucuronate [cytosol] + H+ [cytosol] | several | - | k141_228_10 | -
GLCabcpp: D-glucose transport via ABC system (periplasm) | ATP [cytosol] + D-Glucose [periplasm] + H2O [cytosol] => ADP [cytosol] + D-Glucose [cytosol] + H+ [cytosol] + Phosphate [cytosol] | several | 3.6.3.17 | k141_235_37 or k141_72_31 or k141_78_10 | -
GLCptspp: D-glucose transport via PEP:Pyr PTS (periplasm) | D-Glucose [periplasm] + Phosphoenolpyruvate [cytosol] => D-Glucose 6-phosphate [cytosol] + Pyruvate [cytosol] | several | - | k141_235_62 and k141_235_63 | -
GLNabcpp: L-glutamine transport via ABC system (periplasm) | ATP [cytosol] + L-Glutamine [periplasm] + H2O [cytosol] => ADP [cytosol] + L-Glutamine [cytosol] + H+ [cytosol] + Phosphate [cytosol] | several | 3.6.3.21 | (k141_198_132 and k141_47_84) or (k141_198_132 and k141_47_84 and k141_47_85) or (k141_47_83 and k141_47_84 and k141_47_85) | -
GLUABUTt7pp: 4-aminobutyrate/glutamate antiport (periplasm) | 4-Aminobutanoate [cytosol] + L-Glutamate [periplasm] <=> 4-Aminobutanoate [periplasm] + L-Glutamate [cytosol] | several | - | k141_168_7 | -
GLUabcpp: L-glutamate transport via ABC system (periplasm) | ATP [cytosol] + L-Glutamate [periplasm] + H2O [cytosol] => ADP [cytosol] + L-Glutamate [cytosol] + H+ [cytosol] + Phosphate [cytosol] | several | 3.6.3.21 | (k141_198_131 and k141_40_143) or (k141_198_131 and k141_235_81 and k141_40_143) or (k141_235_80 and k141_40_143 and k141_47_84) or (k141_235_79 and k141_235_80 and k141_235_81 and k141_40_143) | -
GLUt2rpp: L-glutamate transport via proton symport, reversible (periplasm) | L-Glutamate [periplasm] + H+ [periplasm] => L-Glutamate [cytosol] + H+ [cytosol] | several | - | k141_228_12 or k141_4_73 or k141_89_3 | -
GLUt4pp: Na+/glutamate symport (periplasm) | L-Glutamate [periplasm] + Sodium [periplasm] => L-Glutamate [cytosol] + Sodium [cytosol] | several | - | k141_228_12 or k141_68_28 | -
GLYC2Pabcpp: Sn-Glycerol 2-phosphate transport via ABC system (periplasm) | ATP [cytosol] + Glycerol 2-phosphate [periplasm] + H2O [cytosol] => ADP [cytosol] + Glycerol 2-phosphate [cytosol] + H+ [cytosol] + Phosphate [cytosol] | several | - | k141_235_37 | -
GLYC3Pabcpp: Sn-Glycerol 3-phosphate transport via ABC system (periplasm) | ATP [cytosol] + Glycerol 3-phosphate [periplasm] + H2O [cytosol] => ADP [cytosol] + Glycerol 3-phosphate [cytosol] + H+ [cytosol] + Phosphate [cytosol] | several | 3.6.3.20 | k141_235_37 or k141_61_37 | -
GLYCtpp: Glycerol transport via channel (periplasm) | Glycerol [cytosol] <=> Glycerol [periplasm] | several | - | none (spontaneous) | -
GLYt4pp: Glycine transport in via sodium symport (periplasm) | Glycine [periplasm] + Sodium [periplasm] => Glycine [cytosol] + Sodium [cytosol] | several | - | k141_237_51 | -
GSNt3pp: Guanosine transport out via proton antiport (periplasm) | Guanosine [cytosol] + H+ [periplasm] => Guanosine [periplasm] + H+ [cytosol] | several | - | k141_40_135 | -
GUAt2pp: Guanine transport in via proton symport (periplasm) | Guanine [periplasm] + H+ [periplasm] => Guanine [cytosol] + H+ [cytosol] | several | - | k141_189_29 | -
GUAtpp: Guanine transport via diffusion (periplasm) | Guanine [periplasm] <=> Guanine [cytosol] | several | - | k141_189_29 | -
H2Otpp: H2O transport via diffusion (periplasm) | H2O [periplasm] <=> H2O [cytosol] | several | - | none (spontaneous) | -
H2tpp: Hydrogen transport diffusion (periplasm) | Hydrogen [periplasm] <=> Hydrogen [cytosol] | several | - | (k141_117_12 and k141_117_13 and k141_47_44) (can also be spontaneous) | -
HG2tppi: Mercury  Hg2  transport via diffusion  periplasm to cytoplasm | Mercury charged 2 [periplasm] => Mercury charged 2 [cytosol] | several | - | - | -
HISabcpp: L-histidine transport via ABC system (periplasm) | ATP [cytosol] + H2O [cytosol] + L-Histidine [periplasm] => ADP [cytosol] + H+ [cytosol] + L-Histidine [cytosol] + Phosphate [cytosol] | several | 3.6.3.21 | k141_47_85 or k141_4_35 or k141_4_36 or (k141_127_6 and k141_40_148) or (k141_47_85 and k141_4_35) or (k141_235_79 and k141_235_80 and k141_235_81 and k141_40_143) | -
HXANt2pp: Hypoxanthine transport in via proton symport (periplasm) | H+ [periplasm] + Hypoxanthine [periplasm] => H+ [cytosol] + Hypoxanthine [cytosol] | several | - | k141_189_29 | -
HYXNtpp: Hypoxanthine transport (periplasm) | Hypoxanthine [periplasm] <=> Hypoxanthine [cytosol] | several | - | k141_189_29 | -
ICITt4pp: Citrate transport via sodium symport  periplasm | Isocitrate [periplasm] + Sodium [periplasm] => Isocitrate [cytosol] + Sodium [cytosol] | several | - | k141_226_12 and k141_37_8 | -
ICITtupp: Isocitrate transport periplasm | Isocitrate [periplasm] => Isocitrate [cytosol] | several | - | k141_226_12 and k141_37_8 | -
ILEabcpp: L-isoleucine transport via ABC system (periplasm) | ATP [cytosol] + H2O [cytosol] + L-Isoleucine [periplasm] => ADP [cytosol] + H+ [cytosol] + L-Isoleucine [cytosol] + Phosphate [cytosol] | several | - | k141_40_148 or (k141_235_79 and k141_235_80 and k141_235_81 and k141_40_143) | -
INDOLEt2pp: Indole transport via proton symport, irreversible (periplasm) | H+ [periplasm] + Indole [periplasm] => H+ [cytosol] + Indole [cytosol] | several | - | k141_131_2 or (k141_131_2 and k141_131_3) | -
INSt3pp: Inosine transport out via proton antiport (perisplasm) | H+ [periplasm] + Inosine [cytosol] => H+ [cytosol] + Inosine [periplasm] | several | - | k141_40_135 | -
LCTSt3ipp: Lactose transport via proton aniport (periplasm) | H+ [periplasm] + Lactose [cytosol] => H+ [cytosol] + Lactose [periplasm] | several | - | k141_40_135 | -
LEUabcpp: L-leucine transport via ABC system (periplasm) | ATP [cytosol] + H2O [cytosol] + L-Leucine [periplasm] => ADP [cytosol] + H+ [cytosol] + L-Leucine [cytosol] + Phosphate [cytosol] | several | - | k141_40_148 or (k141_127_6 and k141_40_148) or (k141_235_79 and k141_235_80 and k141_235_81 and k141_40_143) | -
LYSabcpp: L-lysine transport via ABC system (periplasm) | ATP [cytosol] + H2O [cytosol] + L-Lysine [periplasm] => ADP [cytosol] + H+ [cytosol] + L-Lysine [cytosol] + Phosphate [cytosol] | several | 3.6.3.21 | k141_4_34 or k141_4_35 or k141_4_36 or (k141_198_132 and k141_47_84) or (k141_40_143 and k141_4_34) or (k141_47_84 and k141_47_85 and k141_4_35) | -
MALDt2_2pp: D-Malate transport via proton symport (2 H) (periplasm) | 2 H+ [periplasm] + D-Malate [periplasm] => 2 H+ [cytosol] + D-Malate [cytosol] | several | - | k141_89_3 | -
MALTHXabcpp: Maltohexaose transport via ABC system (periplasm) | ATP [cytosol] + H2O [cytosol] + Maltohexaose [periplasm] => ADP [cytosol] + H+ [cytosol] + Maltohexaose [cytosol] + Phosphate [cytosol] | several | - | k141_61_36 or (k141_32_4 and k141_61_36) | -
MALTabcpp: Maltose transport via ABC system (periplasm) | ATP [cytosol] + H2O [cytosol] + Maltose [periplasm] => ADP [cytosol] + H+ [cytosol] + Maltose [cytosol] + Phosphate [cytosol] | several | 3.6.3.19 | k141_61_36 or (k141_32_4 and k141_61_36) | -
MALTptspp: Maltose transport via PEP:Pyr PTS (periplasm) | Maltose [periplasm] + Phosphoenolpyruvate [cytosol] => Maltose 6'-phosphate [cytosol] + Pyruvate [cytosol] | several | - | k141_235_62 and k141_235_63 | -
MALt2_2pp: Malate transport via proton symport (2 H) (periplasm) | 2 H+ [periplasm] + L-Malate [periplasm] => 2 H+ [cytosol] + L-Malate [cytosol] | several | - | k141_89_3 | -
MALt2_3pp: Malate transport via proton symport (3 H) (periplasm) | 3 H+ [periplasm] + L-Malate [periplasm] => 3 H+ [cytosol] + L-Malate [cytosol] | several | - | k141_141_26 or k141_150_1 or k141_198_59 | -
MANptspp: D-mannose transport via PEP:Pyr PTS (periplasm) | D-Mannose [periplasm] + Phosphoenolpyruvate [cytosol] => D-Mannose 6-phosphate [cytosol] + Pyruvate [cytosol] | several | - | k141_235_62 and k141_235_63 | -
MCSNtpp: Cytosine transport in via proton symport  periplasm | 5-Methylcytosine [periplasm] + H+ [periplasm] => 5-Methylcytosine [cytosol] + H+ [cytosol] | several | - | - | -
METDabcpp: D-methionine transport via ABC system (periplasm) | ATP [cytosol] + H2O [cytosol] + D-Methionine [periplasm] => ADP [cytosol] + H+ [cytosol] + D-Methionine [cytosol] + Phosphate [cytosol] | several | - | (k141_55_23 and k141_55_24) or (k141_105_2 and k141_55_23 and k141_55_24) or (k141_236_5 and k141_55_23 and k141_55_24) or (k141_4_55 and k141_55_23 and k141_55_24) | -
METabcpp: L-methionine transport via ABC system (periplasm) | ATP [cytosol] + H2O [cytosol] + L-Methionine [periplasm] => ADP [cytosol] + H+ [cytosol] + L-Methionine [cytosol] + Phosphate [cytosol] | several | - | (k141_55_23 and k141_55_24) or (k141_105_2 and k141_55_23 and k141_55_24) or (k141_236_5 and k141_55_23 and k141_55_24) or (k141_4_55 and k141_55_23 and k141_55_24) or (k141_235_79 and k141_235_80 and k141_235_81 and k141_40_143) | -